Fatty acid degradation rn00280 Valine, leucine and isoleucine degradation rn00310 Lysine degradation rn00362 Benzoate degradation rn00380 Tryptophan metabolism rn00620 Pyruvate metabolism rn00630 Glyoxylate and dicarboxylate metabolism rn00650 Butanoate metabolism rn00720 Carbon fixation pathways in prokaryotes rn00900 Terpenoid backbone biosynthesis rn01100 Metabolic pathways rn01110 Biosynthesis of secondary metabolites rn01120 Microbial metabolism in diverse environments rn01200 Carbon metabolism rn01212 Fatty acid metabolism MODULE M00087 beta-Oxidation M00088 Ketone body biosynthesis, acetyl-CoA => acetoacetate/3-hydroxybutyrate/acetone M00095 C5 isoprenoid biosynthesis, mevalonate pathway M00373 Ethylmalonyl pathway M00374 Dicarboxylate-hydroxybutyrate cycle M00375 Hydroxypropionate-hydroxybutylate cycle M00849 C5 isoprenoid biosynthesis, mevalonate pathway, archaea M00957 Lysine degradation, bacteria, L-lysine => glutarate => succinate/acetyl-CoA in an organism or community that the file does not name
Subsystem of model_with_databases_subs (diCenzo-Lab/011_2023_Soybean_FBA), a genome-scale metabolic model of an organism or community that the file does not name. It holds 7 reactions and 10 genes.

- 2 Leave_ACETYL-COA ⇌ Leave_ACETOACETYL-COA + Leave_CO-A in the cytosol. Leave R ACETYL-COA-ACETYLTRANSFER-RXN c, encoded by Leave_GN7V-51440 or Leave_GN7V-48250 or Leave_GN7V-47291 or Leave_GN7V-40728.
- 2 Leave_ACETYL-COA ⇌ Leave_ACETOACETYL-COA + Leave_CO-A in the mitochondrion. Leave R ACETYL-COA-ACETYLTRANSFER-RXN m, encoded by Leave_GN7V-51440 or Leave_GN7V-48250 or Leave_GN7V-47291 or Leave_GN7V-40728.
- 2 Leave_ACETYL-COA ⇌ Leave_ACETOACETYL-COA + Leave_CO-A in the compartment x. Leave R ACETYL-COA-ACETYLTRANSFER-RXN x, encoded by Leave_GN7V-51440 or Leave_GN7V-48250 or Leave_GN7V-47291 or Leave_GN7V-40728.
- 2 Root_ACETYL-COA ⇌ Root_ACETOACETYL-COA + Root_CO-A in the cytosol. Root R ACETYL-COA-ACETYLTRANSFER-RXN c, encoded by Root_GN7V-51440 or Root_GN7V-48250 or Root_GN7V-47291 or Root_GN7V-40728.
- 2 Root_ACETYL-COA ⇌ Root_ACETOACETYL-COA + Root_CO-A in the mitochondrion. Root R ACETYL-COA-ACETYLTRANSFER-RXN m, encoded by Root_GN7V-51440 or Root_GN7V-48250 or Root_GN7V-47291 or Root_GN7V-40728.
- 2 Root_ACETYL-COA ⇌ Root_ACETOACETYL-COA + Root_CO-A in the compartment x. Root R ACETYL-COA-ACETYLTRANSFER-RXN x, encoded by Root_GN7V-51440 or Root_GN7V-48250 or Root_GN7V-47291 or Root_GN7V-40728.
- 2 Bacteroid_accoa ⇌ Bacteroid_aacoa + Bacteroid_coa in the cytosol. Bacteroid_ACACT1r, encoded by Bacteroid_bll0226 or Bacteroid_blr3924.

Genes: Leave_GN7V-51440, Leave_GN7V-48250, Leave_GN7V-47291, Leave_GN7V-40728, Root_GN7V-51440, Root_GN7V-48250, Root_GN7V-47291, Root_GN7V-40728, Bacteroid_bll0226, Bacteroid_blr3924